2702.148 (emmamglass/bacterialvaginosis_interactions): Methane metabolism
Organism: Gardnerella vaginalis
3 reactions and 3 genes.
The model file names no subsystems; reactions are grouped by the subsystem or pathway that their identifiers have in BiGG, VMH, KEGG or MetaCyc, so a group may be only a fragment of its pathway.
Identifiers like gva:HMPREF0424_0114 are KEGG genes, often of other species, which seem to stand in for this genome's matching genes.

1. Fructose-Bisphosphate Aldolase, Putative, EC 4.1.2.13
   Glycerone-phosphate + Glyceraldehyde3-phosphate ⇌ D-fructose-1,6-bisphosphate  (cytosol)
   Genes: gva:HMPREF0424_0114

2. 5,10-methylenetetrahydromethanopterin:glycine hydroxymethyltransferase, EC 2.1.2.-, 2.1.2.1
   H4MPT + L-Serine ⇌ 5,10-Methylenetetrahydromethanopterin + H2O + Glycine  (cytosol)
   Genes: emt:CPZ25_004365

3. carbon-monoxide,water:ferredoxin oxidoreductase, EC 1.2.7.4
   CO2 + 3 H+ + Reducedferredoxin ⇌ CO + H2O + Oxidizedferredoxin  (cytosol)
   Genes: cthm:CFE_0172

Genes: gva:HMPREF0424_0114, emt:CPZ25_004365, cthm:CFE_0172